Clostridium difficile R20291 (klfurtado/2024_Cdiff_Mucus_Paper): Reactions with no subsystem
Organism: Clostridioides difficile R20291
55 reactions and 18 genes.

- H+ + Glycerol-3-phosphate + Glycerol -> H2O + Glycerophosphoglycerol in the cytosol. Glycerophosphodiester phosphodiesterase (Glycerophosphoglycerol) (EC 3.1.4.46), encoded by 645463.3.peg.1324 or 645463.3.peg.1667.
- H+ + ocdca + Glycerophosphoglycerol -> H2O + 2-Acyl-sn-glycero-3-phosphoglycerol octadecanoyl in the cytosol. Lysophospholipase L2 (2-acylglycerophosphoglycerol, n-C18:0) (EC 3.1.1.5), encoded by 645463.3.peg.1569.
- H+ + ocdca + 2-Acyl-sn-glycero-3-phosphoglycerol octadecanoyl -> H2O + Phosphatidylglycerol dioctadecanoyl in the cytosol. Phospholipase A1 (phosphatidylglycerol, n-C18:0) (periplasm) (EC 3.1.1.32), no gene assigned.
- 0.005 Phosphatidylglycerol dioctadecanoyl + 0.005 Phosphatidylglycerophosphate ditetradecanoyl + 0.005 Phosphatidylglycerophosphate dihexadecanoyl + 0.005 Diglucosyl-1,2 dipalmitoylglycerol + 0.005 Diglucosyl-1,2 dimyristoylglycerol + 0.005 Monoglucosyl-1,2 dipalmitoylglycerol + 0.005 Monoglucosyl-1,2 dimyristoylglycerol -> Lipid in the cytosol. Lipid composition, no gene assigned.
- 0.2 Cell Wall polymer + 0.2 Cofactor Pool + 20 H2O + 20 ATP + 0.05 Lipid + 0.4 Protein biosynthesis + 0.05 DNA replication + 0.15 RNA transcription -> 20 ADP + 20 Phosphate + Biomass in the cytosol. Biomass Reaction, no gene assigned.
- NADP + H+ + dTDP -> NAD + TTP in the cytosol. NAD kinase (dTTP) (EC 2.7.1.23), encoded by 645463.3.peg.971.
- H2O + 2 ATP + 0.5 dATP + 0.308 dGTP + 0.176 dCTP + 0.454 TTP -> 2 ADP + 2 Phosphate + PPi + DNA replication in the cytosol. DNA replication, no gene assigned.
- D-Glucose -> D-Fructose in the cytosol. D-glucose aldose-ketose-isomerase (EC 5.3.1.5), encoded by 645463.3.peg.3063 or 645463.3.peg.3339.
- Phosphate + D-Fructose -> H2O + D-fructose-1-phosphate in the cytosol. 2-deoxyglucose-6-phosphatase (EC 3.1.3.-, 3.1.3.68), no gene assigned.
- D-mannose-6-phosphate -> D-fructose-6-phosphate in the cytosol. D-mannose-6-phosphate aldose-ketose-isomerase (EC 5.3.1.8), encoded by 645463.3.peg.2542.
- D-glucose-6-phosphate <-> D-fructose-6-phosphate in the cytosol. D-glucose-6-phosphate aldose-ketose-isomerase (EC 5.3.1.9), encoded by 645463.3.peg.3339.
- ATP + L-Tyrosine + L-Cysteine + 1-deoxy-D-xylulose5-phosphate -> H2O + CO2 + PPi + AMP + L-Alanine + 2 H+ + 4-Methyl-5--2-phosphoethyl-thiazole + 4-Hydroxy-benzylalcohol in the cytosol. thiazole phosphate synthesis, encoded by 645463.3.peg.1706 or 645463.3.peg.1707.
- NAD + 4-Hydroxy-benzylalcohol -> NADH + H+ + p-Hydroxybenzaldehyde in the cytosol. 4-hydroxy-benzyl-alcohol dehydrogenase, no gene assigned.
- ADP + Phosphate + H+ + Isovaleryl-CoA -> ATP + CoA + Isovaleric acid in the cytosol. Phosphate butyryltransferase, encoded by 645463.3.peg.125.
- H2O + 4 ATP + Undecaprenyl-diphospho-N-acetylmuramoyl-(N-acetylglucosamine)-L-alanyl-gamma-D-glutamyl-L-lysyl-D-alanyl-D-alanine + Undecaprenyl-diphospho-N-acetylmuramoyl--N-acetylglucosamine-L-ala-D-glu-meso-2-6-diaminopimeloyl-D-ala-D-ala -> 4 ADP + 4 Phosphate + 0.5 D-Alanine + Bactoprenyl diphosphate + generic peptidoglycan (mass) in the cytosol. Peptidoglycan synthesis, encoded by 645463.3.peg.2699.
- 0.05 Teichoic acid + 1.5 generic peptidoglycan (mass) -> Cell Wall polymer in the cytosol. Cell wall biosynthesis, no gene assigned.
- 3 Phosphate + 3 H+ + Guanosine -> 3 H2O + GTP in the cytosol. Nucleoside triphosphatase, no gene assigned.
- NADP + S-Dihydroorotate <-> NADPH + H+ + Orotate in the cytosol. (S)-dihydroorotate:NADP+ oxidoreductase (EC 1.3.1.15), no gene assigned.
- FAD + L-Aspartate <-> FADH2 + Iminoaspartate in the cytosol. Aspartate oxidase, no gene assigned.
- NADH + H+ + 2-C-methyl-D-erythritol2-4-cyclodiphosphate -> H2O + NAD + 1-Hydroxy-2-methyl-2-butenyl 4-diphosphate in the cytosol. 2C-methyl-D-erythritol 2,4 cyclodiphosphate dehydratase, no gene assigned.
- H2O + UDP-N-acetylglucosamine <-> 2 H+ + UMP + N-Acetyl-D-glucosamine1-phosphate in the cytosol. UDP-N-acetyl-D-glucosamine pyrophosphohydrolase (periplasm) (EC 3.6.1.45), no gene assigned.
- H2O + UDP-galactose <-> 2 H+ + UMP + D-Galactose 1-phosphate in the cytosol. UDPgalactose pyrophosphohydrolase (EC 3.6.1.45), no gene assigned.
- 3 H2O + dGTP <-> 3 Phosphate + 3 H+ + Deoxyguanosine in the cytosol. Nucleoside triphosphatase, no gene assigned.
- NADPH + NH3 + 2 H+ + tetrahydrodipicolinate -> NADP + meso-2,6-Diaminopimelate in the cytosol. diaminopimelate dehydrogenase, no gene assigned.
- H2O + NAD + AIR -> NADH + 2 Formate + 4 H+ + 4-Amino-5-phosphomethyl-2-methylpyrimidine in the cytosol. 4-amino-2-methyl-5-phosphomethylpyrimidine synthetase, no gene assigned.
- H2O + 20 ATP + 0.457 L-Lysyl-tRNA + 0.264 L-Alanyl-tRNA + 0.455 L-Leucyl-tRNA + 0.16 L-Arginyl-tRNA + 0.12 Gln-tRNA(Gln) + 0.314 Glycyl-tRNA(Gly) + 0.135 L-Methionyl-tRNA + 0.331 L-Seryl-tRNA(Ser) + 0.328 L-Valyl-tRNA(Val) + 0.137 L-Prolyl-tRNA(Pro) + 0.208 L-Tyrosyl-tRNA(Tyr) + 0.286 L-Aspartyl-tRNA(Asp) + 0.068 L-Histidyl-tRNA(His) + 0.248 L-Threonyl-tRNA(Thr) + 0.062 L-Cysteinyl-tRNA(Cys) + 0.498 L-Isoleucyl-tRNA(Ile) + 0.322 Asn-tRNA(Asn) + 0.219 L-Phenylalanyl-tRNA(Phe) + 0.032 L-Tryptophanyl-tRNA(Trp) + 0.367 Glu-tRNA(Gln) -> 20 ADP + 20 Phosphate + Protein biosynthesis in the cytosol. Protein biosynthesis, no gene assigned.
- CDPglycerol + N-Acetyl-beta-D-mannosaminyl-1,4-N-acetyl-D- glucosaminyldiphosphoundecaprenol -> CMP + Teichoic acid in the cytosol. Teichoic acid biosynthesis, no gene assigned.
- H2O + 1.389 ATP + 0.141 GTP + 0.237 CTP + 0.5 UTP -> 2 ADP + 2 Phosphate + PPi + RNA transcription in the cytosol. RNA transcription, no gene assigned.
- NAD + 2-Demethylmenaquinol 8 -> NADH + H+ + 2-Demethylmenaquinone 8 in the cytosol. quinone reductase (EC 1.6.5.2, 1.6.5.3), encoded by 645463.3.peg.1805 or 645463.3.peg.2586.
- Glycolate + 2-Demethylmenaquinone 8 -> Glyoxalate + 2-Demethylmenaquinol 8 in the cytosol. Glycolate oxidase, encoded by 645463.3.peg.1077.
- Glyoxalate + Ubiquinol-8 -> Glycolate + Ubiquinone-8 in the cytosol. Glycolate oxidase, encoded by 645463.3.peg.1077.
- H+ + Glycerophosphoethanolamine + octadecenoate -> H2O + L-2-Lysophosphatidylethanolamine in the cytosol. Lysophospholipase L1 (2-acylglycerophosphoethanolamine, n-C18:1) (periplasm) (EC 3.1.1.5), no gene assigned.
- H2O + H+ + L-2-Lysophosphatidylethanolamine -> Glycerophosphoethanolamine + ocdca in the cytosol. Lysophospholipase L1 (2-acylglycerophosphoethanolamine, n-C18:0) (periplasm) (EC 3.1.1.5), no gene assigned.
- 2 NADPH + 3 H+ + Malonyl-CoA + Palmitate <-> H2O + 2 NADP + CoA + CO2 + ocdca in the cytosol. fatty acid synthase (n-C18:0), no gene assigned.
- 2 H+ + Glycerol-3-phosphate + Palmitate -> H2O + 1-hexadecanoyl-sn-glycerol 3-phosphate in the cytosol. Lysophospholipase L1 (2-acylglycerophosphotidate, n-C16:0) (periplasm) (EC 3.1.1.5), no gene assigned.
- H+ + Palmitate + 1-hexadecanoyl-sn-glycerol 3-phosphate -> H2O + 1,2-dihexadecanoyl-sn-glycerol 3-phosphate in the cytosol. Phospholipase A2 (phosphatidate, n-C16:0) (periplasm) (EC 3.1.1.4), no gene assigned.
- CTP + 1,2-dihexadecanoyl-sn-glycerol 3-phosphate -> PPi + H+ + CDP-1,2-dihexadecanoylglycerol in the cytosol. CDP-diacylglycerol synthetase (n-C16:0) (EC 2.7.7.41), encoded by 645463.3.peg.2187.
- Glycerol-3-phosphate + CDP-1,2-dihexadecanoylglycerol -> CMP + Phosphatidylglycerophosphate dihexadecanoyl in the cytosol. Phosphatidylglycerol synthase (n-C16:0) (EC 2.7.8.5), encoded by 645463.3.peg.1245.
- H2O + 1,2-dihexadecanoyl-sn-glycerol 3-phosphate -> Phosphate + H+ + 1,2-Diacyl-sn-glycerol dihexadecanoyl in the cytosol. Phosphatidate phosphatase (n-C16:0) (EC 3.1.3.4), no gene assigned.
- UDP-glucose + 1,2-Diacyl-sn-glycerol dihexadecanoyl -> UDP + Monoglucosyl-1,2 dipalmitoylglycerol in the cytosol. palmitoyl-UDP-glucosyltransferase (monoglucosyl), encoded by 645463.3.peg.2774.
- UDP-glucose + Monoglucosyl-1,2 dipalmitoylglycerol -> UDP + Diglucosyl-1,2 dipalmitoylglycerol in the cytosol. palmitoyl-UDP-glucosyltransferase (diglucosyl), encoded by 645463.3.peg.2774.
- CO2 + Acetyl-CoA + H+ + Reducedferredoxin -> CoA + Pyruvate + Oxidizedferredoxin in the cytosol. pyruvate ferredoxin oxidoreductase (EC 1.2.7.1), encoded by 645463.3.peg.2729.
- 2 H+ + Glycerol-3-phosphate + Myristic acid -> H2O + 2-tetradecanoyl-sn-glycerol 3-phosphate in the cytosol. Lysophospholipase L2 (2-acylglycerophosphotidate, n-C14:0) (EC 3.1.1.5), encoded by 645463.3.peg.1569.
- H+ + Myristic acid + 2-tetradecanoyl-sn-glycerol 3-phosphate -> H2O + 1,2-ditetradecanoyl-sn-glycerol 3-phosphate in the cytosol. Phospholipase A1 (phosphatidate, n-C14:0) (periplasm) (EC 3.1.1.32), no gene assigned.
- CTP + 1,2-ditetradecanoyl-sn-glycerol 3-phosphate -> PPi + H+ + CDP-1,2-ditetradecanoylglycerol in the cytosol. CDP-diacylglycerol synthetase (n-C14:0) (EC 2.7.7.41), encoded by 645463.3.peg.2187.
- Glycerol-3-phosphate + CDP-1,2-ditetradecanoylglycerol -> CMP + Phosphatidylglycerophosphate ditetradecanoyl in the cytosol. Phosphatidylglycerol synthase (n-C14:0) (EC 2.7.8.5), encoded by 645463.3.peg.1245.
- H2O + 1,2-ditetradecanoyl-sn-glycerol 3-phosphate -> Phosphate + H+ + 1,2-Diacyl-sn-glycerol ditetradecanoyl in the cytosol. Phosphatidate phosphatase (n-C14:0) (EC 3.1.3.4), no gene assigned.
- UDP-glucose + 1,2-Diacyl-sn-glycerol ditetradecanoyl -> UDP + Monoglucosyl-1,2 dimyristoylglycerol in the cytosol. myristoyl-UDP-glucosyltransferase (monoglucosyl), encoded by 645463.3.peg.2774.
- UDP-glucose + Monoglucosyl-1,2 dimyristoylglycerol -> UDP + Diglucosyl-1,2 dimyristoylglycerol in the cytosol. myristoyl-UDP-glucosyltransferase (diglucosyl), encoded by 645463.3.peg.2774.
- 0.005 ATP + 0.005 NAD + 0.005 NADH + 0.005 NADPH + 0.005 NADP + 0.005 ADP + 0.5 Phosphate + 0.0005 CoA + 0.005 PPi + 0.0005 FAD + 0.005 Acetyl-CoA + 0.005 Mn2+ + 0.005 GDP + 0.005 GTP + 0.005 Ca2+ + 0.005 Cl- + 0.005 BIOT + 0.005 Nicotinamide + 0.005 Co2+ + 0.005 K+ + 0.005 Riboflavin + 0.005 Mg + 0.005 Pyridoxol + 0.005 Thiamin + 0.005 Folate + 0.005 ABEE + 0.005 PAN + 0.005 Na+ + 0.005 Fe2+ -> Cofactor Pool in the cytosol. Cofactor Pool, no gene assigned.
- 15 NADPH + Acetyl-CoA + 22 H+ + 8 Malonyl-CoA -> 7 H2O + 15 NADP + 9 CoA + 8 CO2 + octadecenoate in the cytosol. b-ketoacyl synthetase (n-C18:1), no gene assigned.
- 7 H2O + ATP + 7 NAD + 8 CoA + 6 FAD + hexadecenoate -> 7 NADH + PPi + AMP + 8 Acetyl-CoA + 2 H+ + 6 FADH2 in the cytosol. Fatty acid oxidation (n-C16:1), no gene assigned.
- 14 NADPH + Acetyl-CoA + 20 H+ + 7 Malonyl-CoA <-> 6 H2O + 14 NADP + 8 CoA + 7 CO2 + Palmitate in the cytosol. b-ketoacyl synthetase (palmitate, n-C16:0), no gene assigned.
- 13 NADPH + Acetyl-CoA + 19 H+ + 7 Malonyl-CoA -> 6 H2O + 13 NADP + 8 CoA + 7 CO2 + hexadecenoate in the cytosol. b-ketoacyl synthetase (n-C16:1), no gene assigned.
- 12 NADPH + Acetyl-CoA + 17 H+ + 6 Malonyl-CoA -> 5 H2O + 12 NADP + 7 CoA + 6 CO2 + Myristic acid in the cytosol. b-ketoacyl synthetase (n-C14:0), no gene assigned.

Genes: 645463.3.peg.1324, 645463.3.peg.1667, 645463.3.peg.1805, 645463.3.peg.2586, 645463.3.peg.971, 645463.3.peg.2729, 645463.3.peg.1245, 645463.3.peg.2774, 645463.3.peg.1569, 645463.3.peg.3063, 645463.3.peg.3339, 645463.3.peg.2542, 645463.3.peg.1706, 645463.3.peg.1707, 645463.3.peg.2187, 645463.3.peg.1077, 645463.3.peg.125, 645463.3.peg.2699